Quorum sensing - Escherichia coli O55:H7 RM12579 (EPEC)
KEGG pathway elr02024
Organism: Escherichia coli O55:H7 RM12579 (EPEC) (Prokaryotes > Bacteria > Enterobacteria > Escherichia)
Derived from the reference map by orthology, which does not show that the pathway is active here.
Class: Cellular Processes > Cellular community - prokaryotes

Quorum sensing (QS) is a regulatory system that allows bacteria to share information about cell density and adjust gene expression accordingly. All QS bacteria produce and release chemical signal molecules called autoinducers (AIs) that increase in concentration as a function of cell density. The most commonly studied AIs belong to one of the following three categories: acylated homoserine lactones, also referred to as AI-1, used by Gram-negative bacteria; peptide signals, used by Gram-positive bacteria; and AI-2, used by both Gram-negative and Gram-positive bacteria. QS can be divided into at least 4 steps: production of AIs by the bacterial cell; release of AIs, either actively or passively, into the surrounding environment; recognition of AIs by specific receptors; and leading to changes in gene regulation once they exceed a threshold concentration. The processes controlled by QS include virulence, competence, conjugation, antibiotic production, motility, sporulation, and biofilm formation.

## Interactions and regulation (reference wiring, genes placed by orthology)
  Key: -> activation, -| inhibition, => induced expression, =| repressed expression, --- binding, -+- dissociation, ..> indirect effect, -/- lost interaction, ... state change.
  ECO55CA74_17860 [qseC] -> ECO55CA74_17855 [qseB]; ECO55CA74_04140 [kdpE]; ECO55CA74_15265 [glrR] (phosphorylation)
  ECO55CA74_15265 [glrR] -> ECO55CA74_11675 [tccP] (indirect effect)
  ECO55CA74_15265 [glrR] =| ECO55CA74_02285 [fusK]; ECO55CA74_02290 [fusR] (indirect effect)
  ECO55CA74_04140 [kdpE] => ECO55CA74_21315 [ler]
  ECO55CA74_21315 [ler] -> ECO55CA74_15265 [glrR] (indirect effect)
  ECO55CA74_17855 [qseB] => ECO55CA74_11295 [flhD]; ECO55CA74_11290 [flhC]
  ECO55CA74_17855 [qseB] =| ECO55CA74_02285 [fusK]; ECO55CA74_02290 [fusR]
  ECO55CA74_15275 [glrK] -> ECO55CA74_15265 [glrR] (phosphorylation)
  ECO55CA74_15885 [luxS] is linked to R-THMF (relation type not given)
  R-THMF is linked to ECO55CA74_09200 [lsrR] (relation type not given)
  ECO55CA74_09200 [lsrR] =| ECO55CA74_09205 [lsrA]; ECO55CA74_09220 [lsrB]; ECO55CA74_09210 [lsrC]; ECO55CA74_09215 [lsrD]; ECO55CA74_09225 [lsrF]; ECO55CA74_09230 [lsrG]; ECO55CA74_09195 [lsrK]; ECO55CA74_09200 [lsrR]
  ECO55CA74_02285 [fusK] -> ECO55CA74_02290 [fusR] (phosphorylation)
  ECO55CA74_02290 [fusR] =| ECO55CA74_21315 [ler]
  ECO55CA74_11385 [sdiA] => ECO55CA74_09085 [gadB]/ECO55CA74_20355 [gadB]; ECO55CA74_09080 [gadC]
  ECO55CA74_19390 [crp] => ECO55CA74_23325 [zur]

## Genes
  ECO55CA74_15885: S-ribosylhomocysteinase [K07173; EC 4.4.1.21]
  hfq (ECO55CA74_23965): RNA-binding protein Hfq [K03666]
  ECO55CA74_07800: anthranilate synthase component I [K01657; EC 4.1.3.27]
  ECO55CA74_04450: phospho-2-dehydro-3-deoxyheptonate aldolase [K01626; EC 2.5.1.54]
  ECO55CA74_10320: phospho-2-dehydro-3-deoxyheptonate aldolase [K01626; EC 2.5.1.54]
  ECO55CA74_15475: phospho-2-dehydro-3-deoxyheptonate aldolase [K01626; EC 2.5.1.54]
  ECO55CA74_17860: sensor protein QseC [K07645; EC 2.7.13.3]
  ECO55CA74_17855: DNA-binding transcriptional regulator QseB [K07666]
  ECO55CA74_15275: 2-component sensor protein [K07711; EC 2.7.13.3]
  ECO55CA74_15265: response regulator GlrR [K07715]
  ECO55CA74_11295: transcriptional activator FlhD [K02403]
  ECO55CA74_11290: transcriptional activator FlhC [K02402]
  ECO55CA74_11675: tir-cytoskeleton coupling protein [K12789]
  ECO55CA74_04140: DNA-binding transcriptional activator KdpE [K07667]
  ECO55CA74_02285: Integral membrane sensor signal transduction histidine kinase [K20263; EC 2.7.13.3]
  ECO55CA74_02290: response regulator [K20264]
  ECO55CA74_21315: hypothetical protein [K20552]
  ECO55CA74_11385: DNA-binding transcriptional activator SdiA [K07782]
  ECO55CA74_09085: glutamate decarboxylase beta [K01580; EC 4.1.1.15]
  ECO55CA74_20355: glutamate decarboxylase alpha [K01580; EC 4.1.1.15]
  ECO55CA74_09080: glutamate/gamma-aminobutyrate antiporter [K20265]
  ECO55CA74_09220: autoinducer 2-binding protein lsrB [K10555]
  ECO55CA74_09210: autoinducer 2 ABC transporter permease LsrC [K10556]
  ECO55CA74_09215: autoinducer 2 import system permease LsrD [K10557]
  ECO55CA74_09205: autoinducer 2 ABC transporter ATP-binding protein LsrA [K10558]
  ECO55CA74_09195: autoinducer-2 (AI-2) kinase [K11216; EC 2.7.1.189]
  ECO55CA74_09200: transcriptional regulator LsrR [K11531]
  ECO55CA74_09225: autoinducer 2 aldolase [K08321; EC 2.3.1.245]
  ECO55CA74_09230: autoinducer-2 (AI-2) modifying protein LsrG [K11530; EC 5.3.1.32]
  ECO55CA74_08805: ABC transporter periplasmic substrate-binding protein [K02055]
  ECO55CA74_08820: spermidine/putrescine ABC transporter membrane protein [K02053]
  ECO55CA74_08815: ABC transporter permease [K02054]
  ECO55CA74_08810: ABC transporter ATP-binding protein [K02052]
  ECO55CA74_19875: leucine ABC transporter subunit substrate-binding protein LivK [K01999]
  ECO55CA74_19895: leucine ABC transporter subunit substrate-binding protein LivK [K01999]
  ECO55CA74_19870: branched-chain amino acid transporter permease subunit LivH [K01997]
  livM (ECO55CA74_19865): leucine/isoleucine/valine transporter permease subunit [K01998]
  livG (ECO55CA74_19860): leucine/isoleucine/valine transporter ATP-binding subunit [K01995]
  livF (ECO55CA74_19855): leucine/isoleucine/valine transporter ATP-binding subunit [K01996]
  rcsA (ECO55CA74_11560): colanic acid capsular biosynthesis activation protein A [K07781]
  ECO55CA74_07920: RNase II stability modulator [K14051; EC 3.1.4.52]
  ECO55CA74_10835: long-chain-fatty-acid--CoA ligase [K01897; EC 6.2.1.3]
  ECO55CA74_19390: DNA-binding transcriptional dual regulator Crp [K10914]
  ECO55CA74_23325: zinc uptake transcriptional repressor [K09823]
  ribA (ECO55CA74_07875): GTP cyclohydrolase II [K01497; EC 3.5.4.25]
  ribD (ECO55CA74_02545): bifunctional diaminohydroxyphosphoribosylaminopyrimidine deaminase/5-amino-6-(5-phosphoribosylamino)uracil reductase [K11752; EC 3.5.4.26, 1.1.1.193]
  ECO55CA74_08840: hypothetical protein [K09936]
  ECO55CA74_07960: multidrug efflux outer membrane protein EefC [K18139]
  ECO55CA74_07370: oligopeptide ABC transporter substrate-binding protein OppA [K15580]
  ECO55CA74_08190: transport periplasmic protein [K15580]
  oppB (ECO55CA74_07375): oligopeptide transporter permease [K15581]
  ECO55CA74_07380: oligopeptide ABC transporter permease OppC [K15582]
  oppD (ECO55CA74_07385): oligopeptide transporter ATP-binding component [K15583]
  ECO55CA74_07390: oligopeptide ABC transporter ATP-binding protein OppF [K10823]
  ECO55CA74_09055: ABC transporter periplasmic-binding protein yddS [K02035]
  ECO55CA74_17840: putative ABC transporter periplasmic-binding protein [K02035]
  ECO55CA74_09050: Binding-protein-dependent transporters inner membrane component [K02033]
  ECO55CA74_09045: D-ala-D-ala transporter subunit [K02034]
  ECO55CA74_09040: ABC transporter ATP-binding protein [K02031]
  ECO55CA74_09035: ABC transporter ATP-binding protein [K02032]
  ECO55CA74_21590: membrane protein insertase [K03217]
  secE (ECO55CA74_22960): preprotein translocase subunit SecE [K03073]
  secG (ECO55CA74_18600): preprotein translocase subunit SecG [K03075]
  secY (ECO55CA74_19170): preprotein translocase subunit SecY [K03076]
  yajC (ECO55CA74_02495): preprotein translocase subunit YajC [K03210]
  ECO55CA74_00485: preprotein translocase subunit SecA [K03070; EC 7.4.2.8]
  ECO55CA74_19915: signal recognition particle-docking protein FtsY [K03110]
  ECO55CA74_20840: preprotein translocase subunit SecB [K03071]
  ECO55CA74_15525: signal recognition particle protein [K03106; EC 3.6.5.4]

## Compounds on the reference map, across all species
Oxygen; Orthophosphate; Sulfate; Succinate semialdehyde; 4-Aminobutanoate; L-Noradrenaline; L-Adrenaline; L-Fucose; N-Butyryl-L-homoserine lactone; N-(3-Oxooctanoyl)homoserine lactone; N-Heptanoylhomoserine lactone; N-(3-Hydroxy-7-cis-tetradecenoyl)homoserine lactone; 2-Heptyl-3-hydroxy-quinolone; AI-2; 3',5'-Cyclic diGMP; CAI-1; N-Acyl-L-homoserine lactone; cis-11-Methyl-2-dodecenoic acid; 2-Heptyl-4(1H)-quinolone; N-(4-Coumaroyl)-L-homoserine lactone; (4S)-4-Hydroxy-5-phosphooxypentane-2,3-dione; N-(3-Hydroxybutanoyl)-L-homoserine lactone; N-Hexanoyl-L-homoserine lactone; N-(3-Oxohexanoyl)-L-homoserine lactone; N-Octanoyl-L-homoserine lactone; N-3-Hydroxyoctanoyl-L-homoserine lactone; N-3-Oxo-dodecanoyl-L-homoserine lactone; cis-2-Dodecenoic acid; AIP-1; CSP; CSP; Blp; SHP2; SHP3; cCF10; iCF10; cAD1; iAD1; ComX pheromone; PhrA pentapeptide; PhrC pentapeptide; PhrE pentapeptide; PhrF pentapeptide; PhrG pentapeptide; PhrH pentapeptide; PhrK pentapeptide; NprX peptide; PapR peptide; AIP-2; AIP-3; AIP-4; AgrD peptide; AgrD1 peptide; GBAP; R-THMF

## Related pathways
  Flagellar assembly
